reduced_model_S8 (LewisLabUCSD/iCHO3K): PROTEIN DEGRADATION
Organism: an organism or community that the file does not name
4 reactions and 1 gene.

reaction | equation | compartment | EC | gene rule | PMID
HMR_0013: Lipoprotein Lipase | hdl (high-density lipoprotein) => 20 chsterol c + 160 cholesterol ester + hdl-remnant (high-density lipoprotein) | extracellular space | - | Lpl | -
HMR_0014: Lipoprotein Lipase | ldl (low-density lipoprotein) => 680 chsterol c + 1515 cholesterol ester + ldl-remnant (low-density lipoprotein) | extracellular space | - | Lpl | -
r1356: Protein Degradation | 349 atp c10h12n5o13p3 + 349 h2o + apotransferin => 27 l-argininium(1+) + 45 l-aspartate(1-) + 34 l-asparagine + 17 l-glutamine + 42 l-glutamate(1-) + 61 l-alanine + 349 phosphate + 32 l-proline + 10 l-methionine + 19 l-histidine + 349 adp c10h12n5o10p2 + 41 l-serine + 52 glycine + 30 l-threonine + 40 l-cysteine + 15 l-isoleucine + 65 l-leucine + 58 l-lysinium(1+) + 28 l-phenylalanine + 8 l-tryptophan + 26 l-tyrosine + 48 l-valine | cytosol | - | - | -
r1359: Protein Degradation | 43 h2o + 43 atp c10h12n5o13p3 + mitoapo-acp => 3 l-alanine + 3 glycine + l-asparagine + 13 l-aspartate(1-) + 9 l-glutamate(1-) + l-argininium(1+) + 5 l-proline + 43 adp c10h12n5o10p2 + 43 phosphate + 3 l-glutamine + 3 l-serine + l-threonine + l-cysteine + 5 l-methionine + 3 l-phenylalanine + 4 l-tyrosine + 8 l-isoleucine + 10 l-leucine + 7 l-lysinium(1+) + 6 l-valine + l-histidine | mitochondrion | - | - | -